Pentose and glucuronate interconversions in Rothia dentocariosa ATCC 17931
Subsystem of AGORA2 Rothia dentocariosa ATCC 17931, a genome-scale metabolic model of Rothia dentocariosa ATCC 17931, version 2.01. It holds 4 reactions and 4 genes.

- L-arabinitol + Nicotinamide adenine dinucleotide phosphate ⇌ L-arabinose + proton + Nicotinamide adenine dinucleotide phosphate - reduced in the cytosol. L-arabinitol:NADP oxidoreductase (EC 1.1.1.21), encoded by g.3274.peg.815.
- L-arabinose ⇌ L-Ribulose in the cytosol. L-arabinose isomerase (EC 5.3.1.4), encoded by g.3274.peg.96.
- L-Ribulose 5-phosphate ⇌ L-Xylulose 5-phosphate in the cytosol. L-ribulose-5-phosphate 3-epimerase (EC 5.1.3.22, 5.-.-.-), encoded by 762948.4.2130_38.peg.
- aldehydo-D-xylose ⇌ D-xylulose in the cytosol. xylose isomerase (EC 5.3.1.5), encoded by g.3274.peg.560.

Genes: g.3274.peg.815, g.3274.peg.96, 762948.4.2130_38.peg, g.3274.peg.560